output_orthofinder_from_HS (PaulineGHG/aucomana): fatty acid beta-oxidation I
Organism: an organism or community that the file does not name
7 reactions and 6 genes.

1. 2,3,4-saturated fatty acyl-CoA synthetase
   a 2,3,4-saturated fatty acid + coenzyme A + ATP -> a 2,3,4-saturated fatty acyl CoA + diphosphate + AMP  (cytosol)
   Genes: EC042_1970

2. acyl-CoA dehydrogenase
   a 2,3,4-saturated fatty acyl CoA + an oxidized electron-transfer flavoprotein + H+ -> a (2E)-2-enoyl-CoA + a reduced electron-transfer flavoprotein  (cytosol)
   Genes: EC042_1862

3. fatty oxidation complex, alpha subunit FadB
   a (3Z)-alk-3-enoyl-CoA <-> a (2E)-2-enoyl-CoA  (cytosol)
   Genes: EC042_4224

4. fatty oxidation complex, alpha subunit FadJ
   a (2E)-2-enoyl-CoA + H2O -> a 2,3,4-saturated (3S)-3-hydroxyacyl-CoA  (cytosol)
   Genes: (EC042_4224) or (EC042_2581)

5. fatty oxidation complex, alpha subunit FadJ
   a 2,3,4-saturated (3S)-3-hydroxyacyl-CoA + NAD+ -> NADH + a 2,3,4-saturated 3-oxoacyl-CoA + H+  (cytosol)
   Genes: (EC042_4224) or (EC042_2581)

6. acetyl-CoA C-acyltransferase FadI
   coenzyme A + a 2,3,4-saturated 3-oxoacyl-CoA -> a 2,3,4-saturated fatty acyl CoA + acetyl-CoA  (cytosol)
   Genes: (EC042_4223) or (EC042_2582)

7. fatty oxidation complex, alpha subunit FadJ
   a 2,3,4-saturated (3R)-3-hydroxyacyl-CoA <-> a 2,3,4-saturated (3S)-3-hydroxyacyl-CoA  (cytosol)
   Genes: (EC042_4224) or (EC042_2581)

Genes: EC042_1862, EC042_1970, EC042_4224, EC042_2581, EC042_4223, EC042_2582